SRR9205905.asm1 (Gibbons-Lab/2021_microbiome_course_data): Terpenoid backbone biosynthesis
Organism: an organism or community that the file does not name
4 reactions and 3 genes.
The model file names no subsystems; reactions are grouped by the subsystem or pathway that their identifiers have in BiGG, VMH, KEGG or MetaCyc, so a group may be only a fragment of its pathway.

- Geranylgeranyl diphosphate + Isopentenyl diphosphate → All trans Pentaprenyl diphosphate + Diphosphate in the cytosol. Geranylgeranyltranstransferase (EC 2.5.1.81), encoded by k141_10_140 or k141_56_278. Rhea 25694, 25695; KEGG R07475; MetaNetX MNXR100137.
- Isopentenyl diphosphate + All trans Pentaprenyl diphosphate → All trans Hexaprenyl diphosphate + Diphosphate in the cytosol. Trans pentaprenyltranstransferase (EC 2.5.1.-), encoded by k141_10_140. Rhea 22632, 22633; KEGG R05613; MetaNetX MNXR103150.
- Hydroxymethylglutaryl CoA → Acetoacetate + Acetyl-CoA in the cytosol. Hydroxymethylglutaryl-CoA lyase (EC 4.1.3.4), no gene assigned. MetaNetX MNXR100662.
- 2-C-methyl-D-erythritol 2,4-cyclodiphosphate + NADPH → 1-hydroxy-2-methyl-2-(E)-butenyl 4-diphosphate + H2O + NADP+ in the cytosol. 2C-methyl-D-erythritol 2,4 cyclodiphosphate dehydratase, encoded by k141_8_31. MetaNetX MNXR101451.

Genes: k141_10_140, k141_56_278, k141_8_31